One subsystem of 1496.5450.PATRIC.KEGGprot.bhi (csbl/cdifficile_diet_interactions), a genome-scale metabolic model of an organism or community that the file does not name: 13 reactions and 40 genes.
The model file names no subsystems; reactions are grouped by the subsystem or pathway that their identifiers have in BiGG, VMH, KEGG or MetaCyc, so a group may be only a fragment of its pathway.
Identifiers like ssch:LH95_06740 are KEGG genes, often of other species, which seem to stand in for this genome's matching genes.

1. Protein-N(pai)-phosphohistidine:sugar N(pai)-phosphotransferase, EC 2.7.1.69
   beta-Lactose + Protein N-pros-phosphohistidine <=> Lactose-6-phosphate + Protein histidine  (cytosol)
   Genes: ssch:LH95_06740 or csb:CLSA_c41100 or sscu:CEP64_06360 or str:Sterm_3458 or erm:EYR00_14535 or cbv:U729_2187 or sri:SELR_04240 or shu:SHYC_03370 or cia:BEN51_10670 or lalw:BTM29_10595 or cac:CA_C2965 or sll:SLITO_v1c06890 or eat:EAT1b_1051 or roc:HF520_11835 or str:Sterm_3457

2. Protein-N(pai)-phosphohistidine:sugar N(pai)-phosphotransferase, EC 2.7.1.69
   Dulcose + Protein N-pros-phosphohistidine <=> Galactitol 1-phosphate + Protein histidine  (cytosol)
   Genes: cdf:CD630_23270 or cdf:CD630_23260 or pdc:CDIF630_00104 or cdf:CD630_00430 or cdc:CD196_2136 or cdf:CD630_10830 or cdf:CD630_22820 or cdf:CD630_22800 or toc:Toce_1446 or cdf:CD630_00410 or cdc:CD196_2168

3. Protein-N(pai)-phosphohistidine:N-Acetyl-D-galactosamine N(pai)-phosphotransferase, EC 2.7.1.69
   N-Acetyl-beta-D-galactosamine + Protein N-pros-phosphohistidine <=> N-Acetyl-D-galactosamine 6-phosphate + Protein histidine  (cytosol)
   Genes: arf:AR1Y2_0555 or stea:C0679_02715

4. Stachyose Fructohydrolase, EC 3.2.1.26
   Stachyose + H2O <=> Manninotriose + D-Fructose  (cytosol)
   Genes: bcoh:BC6307_05690

5. Sucrose Alpha-Glucohydrolase, EC 3.2.1.10, 3.2.1.20, 3.2.1.26
   H2O + Sucrose <=> D-Fructose + ALPHA-D-GLUCOSE  (cytosol)
   Genes: bcoh:BC6307_05690 or cdf:CD630_04680 or bif:N288_07385

6. Raffinose Fructohydrolase, EC 3.2.1.26
   Melitose + H2O <=> Melibiose + D-Fructose  (cytosol)
   Genes: bcoh:BC6307_05690

7. CTP:D-Tagatose 6-phosphate 1-phosphotransferase, EC 2.7.1.11
   D-Tagatose 6-phosphate + CTP <=> CDP + H+ + D-Tagatose 1,6-biphosphate  (cytosol)
   Genes: pdc:CDIF630_03359 or cdf:CD630_33950

8. D-Tagatose 1,6-Bisphosphate D-Glyceraldehyde-3-Phosphate-Lyase (Glycerone-Phosphate-Forming), EC 4.1.2.40
   D-Tagatose 1,6-biphosphate <=> Glyceraldehyde3-phosphate + Glycerone-phosphate  (cytosol)
   Genes: cdf:CD630_30740 or cdc:CD196_3224 or lgo:JCM16774_0618

9. ITP:D-Tagatose 6-phosphate 1-phosphotransferase, EC 2.7.1.11
   ITP + D-Tagatose 6-phosphate <=> H+ + IDP + D-Tagatose 1,6-biphosphate  (cytosol)
   Genes: pdc:CDIF630_03359 or cdf:CD630_33950

10. UTP:D-Tagatose 6-phosphate 1-phosphotransferase, EC 2.7.1.11
   UTP + D-Tagatose 6-phosphate <=> UDP + H+ + D-Tagatose 1,6-biphosphate  (cytosol)
   Genes: pdc:CDIF630_03359 or cdf:CD630_33950

11. ATP:D-tagatose-6-phosphate 1-phosphotransferase, EC 2.7.1.11, 2.7.1.144, 2.7.1.56
   ATP + D-Tagatose 6-phosphate <=> ADP + H+ + D-Tagatose 1,6-biphosphate  (cytosol)
   Genes: pdc:CDIF630_03359 or cdf:CD630_34510 or cdf:CD630_33950 or cdf:CD630_31100

12. 4-epimerase, EC 5.1.3.2
   UDP-glucose <=> UDP-galactose  (cytosol)
   Genes: cdc:CD196_2555

13. UDPglucose:alpha-D-galactose-1-phosphate uridylyltransferase, EC 2.7.7.12
   D-Galactose 1-phosphate + UDP-glucose <=> UDP-galactose + Glucose-1-phosphate  (cytosol)
   Genes: cdc:CD196_1203

Genes: ssch:LH95_06740, csb:CLSA_c41100, sscu:CEP64_06360, str:Sterm_3458, erm:EYR00_14535, cbv:U729_2187, sri:SELR_04240, shu:SHYC_03370, cia:BEN51_10670, lalw:BTM29_10595, cac:CA_C2965, sll:SLITO_v1c06890, eat:EAT1b_1051, roc:HF520_11835, str:Sterm_3457, cdf:CD630_30740, cdc:CD196_3224, lgo:JCM16774_0618, bcoh:BC6307_05690, cdf:CD630_04680, bif:N288_07385, cdf:CD630_23270, cdf:CD630_23260, pdc:CDIF630_00104, cdf:CD630_00430, cdc:CD196_2136, cdf:CD630_10830, cdf:CD630_22820, cdf:CD630_22800, toc:Toce_1446, cdf:CD630_00410, cdc:CD196_2168, pdc:CDIF630_03359, cdf:CD630_33950, cdf:CD630_34510, cdf:CD630_31100, cdc:CD196_2555, cdc:CD196_1203, arf:AR1Y2_0555, stea:C0679_02715

Subsystem: Galactose metabolism